Methionine Metabolism in Escherichia coli (genome 562.29093)
Subsystem of BiGGr 562_29093, a genome-scale metabolic model of Escherichia coli (genome 562.29093). It holds 14 reactions and 10 genes.
The model file names no subsystems; reactions are grouped by the subsystem or pathway that their identifiers have in BiGG, VMH, KEGG or MetaCyc, so a group may be only a fragment of its pathway.

1. homoserine O-succinyltransferase (HSST), EC 2.3.1.46
   L-homoserine + succinyl-CoA(5-) => coenzyme A(4-) + O-succinyl-L-homoserinate(1-)  (cytosol)
   Genes: ALAOHMFO_03387

2. L-amino acid N-acyltransferase (METNA)
   acetyl-CoA(4-) + L-methionine <=> N-acetyl-L-methionine(1-) + coenzyme A(4-) + hydron  (cytosol)
   Genes: ALAOHMFO_00338

3. O-succinylhomoserine lyase (L-cysteine) (SHSL1), EC 2.5.1.48
   L-cysteine zwitterion + O-succinyl-L-homoserinate(1-) => L-cystathionine + hydron + succinate(2-)  (cytosol)
   Genes: ALAOHMFO_03310

4. cystathionine b-lyase (CYSTL), EC 4.4.1.8
   L-cystathionine + H2O => L-homocysteine zwitterion + ammonium + pyruvate  (cytosol)
   Genes: ALAOHMFO_02252 or ALAOHMFO_00182

5. homocysteine S-methyltransferase (HCYSMT), EC 2.1.1, 2.1.1.10
   (S)-S-adenosyl-L-methionine + L-homocysteine zwitterion => S-adenosyl-L-homocysteine zwitterion + hydron + L-methionine  (cytosol)
   Genes: GAP

6. S-adenosylhomocysteine nucleosidase (AHCYSNS), EC 3.2.2.9
   S-adenosyl-L-homocysteine zwitterion + H2O => adenine + S-(5-deoxy-D-ribos-5-yl)-L-homocysteine  (cytosol)
   Genes: ALAOHMFO_04102

7. S-ribosylhomocysteine cleavage enzyme (RHCCE), EC 4.4.1.21
   S-(5-deoxy-D-ribos-5-yl)-L-homocysteine => (S)-4,5-dihydroxypentane-2,3-dione + L-homocysteine zwitterion  (cytosol)
   Genes: ALAOHMFO_01812

8. autoinducer-2 kinase (AI2K)
   ATP(4-) + (S)-4,5-dihydroxypentane-2,3-dione => ADP(3-) + (2S)-2-hydroxy-3,4-diketopentyl phosphate(2-) + hydron  (cytosol)
   Genes: ALAOHMFO_00270

9. 4,5-dihydroxy-2,3-pentanedione cyclization (spontaneous) (DHPTDCs2)
   (S)-4,5-dihydroxypentane-2,3-dione => (2R,4S)-2-methyl-2,4-dihydroxydihydrofuran-3-one  (cytosol)
   Genes: none (spontaneous)

10. (2R,4S)-2-methyl-2,3,3,4-tetrahydroxytetrahydrofuran synthesis (spontaneous) (MTHTHFSs)
   H2O + (2R,4S)-2-methyl-2,4-dihydroxydihydrofuran-3-one => (2R,4S)-2-methyltetrahydrofuran-2,3,3,4-tetrol  (cytosol)
   Genes: none (spontaneous)

11. Homocysteine Methyltransferase (HCYSMT2), EC 2.1.1.10
   L-homocysteine zwitterion + S-methyl-L-methionine => hydron + 2 L-methionine  (cytosol)
   Genes: GAP

12. methionine adenosyltransferase (METAT), EC 2.5.1.6
   ATP(4-) + H2O + L-methionine => (S)-S-adenosyl-L-methionine + phosphate + diphosphate(3-)  (cytosol)
   Genes: ALAOHMFO_02100

13. methionine oxidation (spontaneous) (METOX1s)
   hydrogen peroxide + L-methionine => H2O + L-methionine (S)-S-oxide  (cytosol)
   Genes: none (spontaneous)

14. methionine oxidation 2 (spontaneous) (METOX2s)
   hydrogen peroxide + L-methionine => H2O + L-methionine (R)-S-oxide  (cytosol)
   Genes: none (spontaneous)

Genes: ALAOHMFO_03387, ALAOHMFO_01812, ALAOHMFO_02100, ALAOHMFO_04102, ALAOHMFO_02252, ALAOHMFO_00182, ALAOHMFO_03310, ALAOHMFO_00270, ALAOHMFO_00338, GAP